# Phosphonate and phosphinate metabolism - Burkholderia sp. THE68
KEGG pathway burt00440
Organism: Burkholderia sp. THE68 (Prokaryotes > Bacteria > Betaproteobacteria > Burkholderia)
Genes are placed on KEGG's reference pathway by orthology. The organism may not use every step.
Only part of this genome's gene assignments is listed here.
Class: Metabolism > Metabolism of other amino acids

[Reactions]
  Phosphoenolpyruvate <=> 3-Phosphonopyruvate (R00661, EC 5.4.2.9). Catalysed by phosphoenolpyruvate phosphomutase: pepM (BTHE68_06820).
  3-Phosphonopyruvate => Phosphonoacetaldehyde. 3-Phosphonopyruvate <=> Phosphonoacetaldehyde + CO2 (R04053, EC 4.1.1.82). Catalysed by phosphonopyruvate decarboxylase: BTHE68_06830.
  Phosphonoacetate => Acetate. Phosphonoacetate + H2O <=> Acetate + Orthophosphate (R00318, EC 3.11.1.2). Catalysed by phosphonoacetate hydrolase: phnA (BTHE68_47450).
  Methylphosphonate => alpha-D-Ribose 1-methylphosphonate 5-triphosphate. ATP + Methylphosphonate <=> alpha-D-Ribose 1-methylphosphonate 5-triphosphate + Adenine (R10185, EC 2.7.8.37). Catalysed by alpha-D-ribose 1-methylphosphonate 5-triphosphate synthase subunit PhnL: phnL (BTHE68_38110); alpha-D-ribose 1-methylphosphonate 5-triphosphate synthase subunit PhnH: phnH (BTHE68_38150); alpha-D-ribose 1-methylphosphonate 5-triphosphate synthase subunit PhnG: phnG (BTHE68_38160).
  alpha-D-Ribose 1-methylphosphonate 5-triphosphate => alpha-D-Ribose 1-methylphosphonate 5-phosphate. alpha-D-Ribose 1-methylphosphonate 5-triphosphate + H2O <=> alpha-D-Ribose 1-methylphosphonate 5-phosphate + Diphosphate (R10186, EC 3.6.1.63). Catalysed by alpha-D-ribose 1-methylphosphonate 5-triphosphate diphosphatase: phnM (BTHE68_38100).
  2-Aminoethylphosphonate => Phosphonoacetaldehyde. 2-Aminoethylphosphonate + Pyruvate <=> Phosphonoacetaldehyde + L-Alanine (R04152, EC 2.6.1.37). Catalysed by 2-aminoethylphosphonate-pyruvate transaminase: phnW (BTHE68_06840).
